Cardiolipin Biosynthesis CL(18:1(9Z)/14:0/20:2(11Z,14Z)/22:6(4Z,7Z,10Z,13Z,16Z,19Z)) (SMP0651835)

Organism: Rattus norvegicus
Category: Metabolite Pathway / Metabolic
Propagated by homology from SMP02

Summary
Cardiolipin (CL) is an important component of the inner mitochondrial membrane where it constitutes about 20% of the total lipid composition. It is essential for the optimal function of numerous enzymes that are involved in mitochondrial energy metabolism (Wikipedia). Cardiolipin biosynthesis occurs mainly in the mitochondria, but there also exists an alternative synthesis route for CDP-diacylglycerol that takes place in the endoplasmic reticulum. This second route may supplement this pathway. All membrane-localized enzymes are coloured dark green in the image. First, dihydroxyacetone phosphate (or glycerone phosphate) from glycolysis is used by the cytosolic enzyme glycerol-3-phosphate dehydrogenase [NAD(+)] to synthesize sn-glycerol 3-phosphate. Second, the mitochondrial outer membrane enzyme glycerol-3-phosphate acyltransferase esterifies an acyl-group to the sn-1 position of sn-glycerol 3-phosphate to form 1-acyl-sn-glycerol 3-phosphate (lysophosphatidic acid or LPA). Third, the enzyme 1-acyl-sn-glycerol-3-phosphate acyltransferase converts LPA into phosphatidic acid (PA or 1,2-diacyl-sn-glycerol 3-phosphate) by esterifying an acyl-group to the sn-2 position of the glycerol backbone. PA is then transferred to the inner mitochondrial membrane to continue cardiolipin synthesis. Fourth, magnesium-dependent phosphatidate cytidylyltransferase catalyzes the conversion of PA into CDP-diacylglycerol. Fifth, CDP-diacylglycerol--glycerol-3-phosphate 3-phosphatidyltransferase synthesizes phosphatidylglycerophosphate (PGP). Sixth, phosphatidylglycerophosphatase and protein-tyrosine phosphatase dephosphorylates PGP to form phosphatidylglycerol (PG). Last, cardiolipin synthase catalyzes the synthesis of cardiolipin by transferring a phosphatidyl group from a second CDP-diacylglycerol to PG. It requires a divalent metal cation cofactor.

References
PMID 15057822, PMID 22673903, PMID 15489334, PMID 15632090